O-Antigen nucleotide sugar biosynthesis - Staphylococcus aureus subsp. aureus COL (MRSA)
KEGG pathway sac00541
Organism: Staphylococcus aureus subsp. aureus COL (MRSA) (Prokaryotes > Bacteria > Bacilli > Staphylococcus)
Genes are placed on KEGG's reference pathway by orthology. The organism may not use every step.
Class: Metabolism > Glycan biosynthesis and metabolism

## UDP-L-FucNAc biosynthesis, UDP-GlcNAc => UDP-L-FucNAc (module M00923, complete in this genome)
1. UDP-N-acetyl-alpha-D-glucosamine => UDP-2-acetamido-2,6-dideoxy-beta-L-arabino-hexos-4-ulose. UDP-N-acetyl-alpha-D-glucosamine <=> UDP-2-acetamido-2,6-dideoxy-beta-L-arabino-hexos-4-ulose + H2O (R09697, EC 4.2.1.115). Catalysed by UDP-N-acetylglucosamine 4,6-dehydratase: cap5E (SACOL0140).
2. UDP-2-acetamido-2,6-dideoxy-beta-L-arabino-hexos-4-ulose <=> UDP-2-acetamido-2,6-dideoxy-beta-L-lyxo-4-hexulose (R12553, EC 1.1.1.367). Catalysed by UDP-2-acetamido-2,6-beta-L-arabino-hexul-4-ose reductase: cap5F (SACOL0141).
3. UDP-2-acetamido-2,6-dideoxy-beta-L-lyxo-4-hexulose => UDP-2-acetamido-2,6-dideoxy-beta-L-talose. UDP-2-acetamido-2,6-dideoxy-beta-L-lyxo-4-hexulose + NADPH + H+ <=> UDP-2-acetamido-2,6-dideoxy-beta-L-talose + NADP+ (R12552, EC 1.1.1.367). Catalysed by UDP-2-acetamido-2,6-beta-L-arabino-hexul-4-ose reductase: cap5F.
4. UDP-2-acetamido-2,6-dideoxy-beta-L-talose <=> UDP-N-acetyl-beta-L-fucosamine (R10676, EC 5.1.3.28). Catalysed by UDP-N-acetyl-L-fucosamine synthase: cap5G (SACOL0142).

## UDP-ManNAcA biosynthesis, UDP-GlcNAc => UDP-ManNAcA (module M01014, complete in this genome)
1. UDP-N-acetyl-alpha-D-glucosamine <=> UDP-N-acetyl-D-mannosamine (R00420, EC 5.1.3.14). Catalysed by UDP-N-acetylglucosamine 2-epimerase (non-hydrolysing): cap5P (SACOL0151), SACOL2103.
2. UDP-N-acetyl-D-mannosamine => UDP-N-acetyl-D-mannosaminouronate. UDP-N-acetyl-D-mannosamine + 2 NAD+ + H2O <=> UDP-N-acetyl-D-mannosaminouronate + 2 NADH + 2 H+ (R03317, EC 1.1.1.336). Catalysed by UDP-N-acetyl-D-mannosaminuronic acid dehydrogenase: cap5O (SACOL0150).

## Further reactions
UDP-N-acetyl-alpha-D-glucosamine => UDP-2-acetamido-4-dehydro-2,6-dideoxyglucose. UDP-N-acetyl-alpha-D-glucosamine <=> UDP-2-acetamido-4-dehydro-2,6-dideoxyglucose + H2O (R10266, EC 4.2.1.135). Catalysed by UDP-N-acetylglucosamine 4,6-dehydratase: cap5D (SACOL0139).
D-Glucose 1-phosphate <=> UDP-glucose. UTP + D-Glucose 1-phosphate <=> Diphosphate + UDP-glucose (R00289, EC 2.7.7.9). Catalysed by UTP--glucose-1-phosphate uridylyltransferase: galU (SACOL2508).
N-Acetyl-alpha-D-glucosamine 1-phosphate => UDP-N-acetyl-alpha-D-glucosamine. UTP + N-Acetyl-alpha-D-glucosamine 1-phosphate <=> Diphosphate + UDP-N-acetyl-alpha-D-glucosamine (R00416, EC 2.7.7.23). Catalysed by bifunctional UDP-N-acetylglucosamine pyrophosphorylase / glucosamine-1-phosphate N-acetyltransferase: glmU (SACOL0543).

## Other genes on the map
SACOL0113: NAD-dependent epimerase/dehydratase family protein [K01784; EC 5.1.3.2]
manA1 (SACOL2135): mannose-6-phosphate isomerase, class I [K01809; EC 5.3.1.8]
manA2 (SACOL2664): mannose-6-phosphate isomerase, class I [K01809; EC 5.3.1.8]

## Modules complete in this genome
UDP-L-FucNAc biosynthesis, UDP-GlcNAc => UDP-L-FucNAc (M00923)
UDP-ManNAcA biosynthesis, UDP-GlcNAc => UDP-ManNAcA (M01014)
